Pathway: Glycerophospholipid metabolism - Chelativorans sp. BNC1
KEGG pathway mes00564
Organism: Chelativorans sp. BNC1 (Prokaryotes > Bacteria > Alphaproteobacteria > Chelativorans)
Genes are placed on KEGG's reference pathway by orthology. The organism may not use every step.
Class: Metabolism > Lipid metabolism

Phosphatidylcholine (PC) biosynthesis, PE => PC (module M00091, complete in this genome):
Step 1: Phosphatidylethanolamine => Phosphatidyl-N-methylethanolamine. S-Adenosyl-L-methionine + Phosphatidylethanolamine <=> S-Adenosyl-L-homocysteine + Phosphatidyl-N-methylethanolamine (R02056, EC 2.1.1.17). Catalysed by phosphatidylethanolamine/phosphatidyl-N-methylethanolamine N-methyltransferase: Meso_0681, Meso_0915, Meso_3906.
Step 2: Phosphatidyl-N-methylethanolamine => Phosphatidyl-N-dimethylethanolamine. S-Adenosyl-L-methionine + Phosphatidyl-N-methylethanolamine <=> S-Adenosyl-L-homocysteine + Phosphatidyl-N-dimethylethanolamine (R03424, EC 2.1.1.71). Catalysed by phosphatidylethanolamine/phosphatidyl-N-methylethanolamine N-methyltransferase: Meso_0681, Meso_0915, Meso_3906.
Step 3: Phosphatidyl-N-dimethylethanolamine => Phosphatidylcholine. S-Adenosyl-L-methionine + Phosphatidyl-N-dimethylethanolamine <=> S-Adenosyl-L-homocysteine + Phosphatidylcholine (R01320, EC 2.1.1.71). Catalysed by phosphatidylethanolamine/phosphatidyl-N-methylethanolamine N-methyltransferase: Meso_0681, Meso_0915, Meso_3906.

Phosphatidylethanolamine (PE) biosynthesis, PA => PS => PE (module M00093, complete in this genome):
Step 1: Phosphatidate => CDP-diacylglycerol. CTP + Phosphatidate <=> Diphosphate + CDP-diacylglycerol (R01799, EC 2.7.7.41). Catalysed by phosphatidate cytidylyltransferase: Meso_1386.
Step 2: CDP-diacylglycerol => Phosphatidylserine. CDP-diacylglycerol + L-Serine <=> CMP + Phosphatidylserine (R01800, EC 2.7.8.8). Catalysed by CDP-diacylglycerol---serine O-phosphatidyltransferase: Meso_0979.
Step 3: Phosphatidylserine => Phosphatidylethanolamine. Phosphatidylserine <=> Phosphatidylethanolamine + CO2 (R02055, EC 4.1.1.65). Catalysed by phosphatidylserine decarboxylase: Meso_0978.

Further reactions:
* 1,2-Diacyl-sn-glycerol => Diacylglycerylhomoserine. 1,2-Diacyl-sn-glycerol + S-Adenosyl-L-methionine <=> Diacylglycerylhomoserine + 5'-Methylthioadenosine (R09072). Catalysed by S-adenosylmethionine-diacylglycerol 3-amino-3-carboxypropyl transferase: Meso_2021.
* Diacylglycerylhomoserine => Diacylglyceryl-N,N,N-trimethylhomoserine. Diacylglycerylhomoserine + 3 S-Adenosyl-L-methionine <=> Diacylglyceryl-N,N,N-trimethylhomoserine + 3 S-Adenosyl-L-homocysteine (R09073). Catalysed by S-adenosylmethionine-diacylgycerolhomoserine-N-methlytransferase: Meso_2022.
* sn-Glycero-3-phosphocholine => sn-Glycerol 3-phosphate + Choline. sn-Glycero-3-phosphocholine + H2O <=> Choline + sn-Glycerol 3-phosphate (R01030, EC 3.1.4.46). Catalysed by glycerophosphoryl diester phosphodiesterase: Meso_0996.
* sn-Glycerol 3-phosphate <=> Glycerone phosphate. sn-Glycerol 3-phosphate + NAD+ <=> Glycerone phosphate + NADH + H+ (R00842, EC 1.1.1.94). Catalysed by glycerol-3-phosphate dehydrogenase (NAD(P)+): Meso_3204.
* 1-Acyl-sn-glycerol 3-phosphate => Phosphatidate. Phosphatidate + CoA <=> 1-Acyl-sn-glycerol 3-phosphate + Acyl-CoA (R02241, EC 2.3.1.51). Catalysed by 1-acyl-sn-glycerol-3-phosphate acyltransferase: Meso_3088.
* sn-Glycerol 3-phosphate <=> Glycerone phosphate. sn-Glycerol 3-phosphate + NADP+ <=> Glycerone phosphate + NADPH + H+ (R00844, EC 1.1.1.94). Catalysed by glycerol-3-phosphate dehydrogenase (NAD(P)+): Meso_3204.
* sn-Glycerol 3-phosphate <=> Glycerone phosphate. sn-Glycerol 3-phosphate + FAD <=> Glycerone phosphate + FADH2 (R00848, EC 1.1.5.3). Catalysed by glycerol-3-phosphate dehydrogenase: Meso_1591, Meso_1861.
* sn-Glycerol 3-phosphate => 1-Acyl-sn-glycerol 3-phosphate. Acyl phosphate + sn-Glycerol 3-phosphate <=> 1-Acyl-sn-glycerol 3-phosphate + Orthophosphate (R12241, EC 2.3.1.275). Catalysed by acyl phosphate:glycerol-3-phosphate acyltransferase: Meso_1357.
* sn-Glycero-3-phosphoethanolamine => Ethanolamine + sn-Glycerol 3-phosphate. sn-Glycero-3-phosphoethanolamine + H2O <=> Ethanolamine + sn-Glycerol 3-phosphate (R01470, EC 3.1.4.46). Catalysed by glycerophosphoryl diester phosphodiesterase: Meso_0996.
* CDP-diacylglycerol => Phosphatidylglycerophosphate. CDP-diacylglycerol + sn-Glycerol 3-phosphate <=> CMP + Phosphatidylglycerophosphate (R01801, EC 2.7.8.5). Catalysed by CDP-diacylglycerol---glycerol-3-phosphate 3-phosphatidyltransferase: Meso_1976.
* CDP-diacylglycerol + Phosphatidylglycerol => Cardiolipin. Phosphatidylglycerol + CDP-diacylglycerol <=> Cardiolipin + CMP (R02030, EC 2.7.8.41). Catalysed by cardiolipin synthase (CMP-forming): Meso_1965.
* Phosphatidylglycerol => Cardiolipin. 2 Phosphatidylglycerol <=> Cardiolipin + Glycerol (R07390, EC 2.7.8.-). Catalysed by cardiolipin synthase A/B: Meso_3886.
* CDP-diacylglycerol => Phosphatidylcholine. CDP-diacylglycerol + Choline <=> CMP + Phosphatidylcholine (R05794, EC 2.7.8.24). Catalysed by phosphatidylcholine synthase: Meso_1695.

Other genes on the map:
* Meso_2747: alpha/beta hydrolase fold protein [K01048; EC 3.1.1.5]

Modules complete in this genome:
* Phosphatidylcholine (PC) biosynthesis, PE => PC (M00091)
* Phosphatidylethanolamine (PE) biosynthesis, PA => PS => PE (M00093)
